guanine and guanosine salvage II in Bifidobacterium adolescentis
Subsystem of protein (wtscott31/megasphaera-mjr8396c-gem), a genome-scale metabolic model of Bifidobacterium adolescentis. It holds 15 reactions and 4 genes.

- H2O + Adenosine -> Adenine + D-Ribose in the cytosol. Adenosine ribohydrolase (EC 3.2.2.1), encoded by WP_003810132.1 or WP_117836906.1.
- H2O + Xanthosine <-> D-Ribose + XAN in the cytosol. Xanthosine ribohydrolase (EC 3.2.2.1), encoded by WP_003810132.1 or WP_117836906.1.
- H2O + Nebularine <-> D-Ribose + Purine in the cytosol. N-D-ribosylpurine ribohydrolase (EC 3.2.2.1), encoded by WP_003810132.1 or WP_117836906.1.
- H2O + Nebularine <-> Purine + beta-D-Ribofuranose in the cytosol. N-D-ribosylpurine ribohydrolase (EC 3.2.2.1), encoded by WP_003810132.1 or WP_117836906.1.
- H2O + Adenosine <-> Adenine + beta-D-Ribofuranose in the cytosol. Adenosine ribohydrolase (EC 3.2.2.1), encoded by WP_003810132.1 or WP_117836906.1.
- PRPP + Adenine -> PPi + H+ + AMP in the cytosol. AMP:diphosphate phospho-D-ribosyltransferase (EC 2.4.2.7), encoded by WP_003809278.1.
- H2O + Guanosine <-> Guanine + beta-D-Ribofuranose in the cytosol. Guanosine ribohydrolase (EC 3.2.2.1), encoded by WP_003810132.1 or WP_117836906.1.
- PRPP + Guanine -> PPi + H+ + GMP in the cytosol. GMP:diphosphate 5-phospho-alpha-D-ribosyltransferase (EC 2.4.2.22), encoded by WP_003809278.1.
- H2O + Inosine <-> HYXN + beta-D-Ribofuranose in the cytosol. Inosine ribohydrolase (EC 3.2.2.1), encoded by WP_003810132.1 or WP_117836906.1.
- H2O + Xanthosine <-> XAN + beta-D-Ribofuranose in the cytosol. Xanthosine ribohydrolase (EC 3.2.2.1), encoded by WP_003810132.1 or WP_117836906.1.
- PRPP + XAN -> PPi + H+ + XMP in the cytosol. XMP:pyrophosphate phosphoribosyltransferase (EC 2.4.2.22), encoded by WP_003809512.1.
- H2O + N-Ribosylnicotinamide -> H+ + D-Ribose + Nicotinamide in the cytosol. N-Ribosylnicotinamide ribohydrolase (EC 3.2.2.1), encoded by WP_003810132.1 or WP_117836906.1.
- H2O + Guanosine -> D-Ribose + Guanine in the cytosol. Guanosine ribohydrolase (EC 3.2.2.1), encoded by WP_003810132.1 or WP_117836906.1.
- H2O + Inosine -> D-Ribose + HYXN in the cytosol. Inosine ribohydrolase (EC 3.2.2.1), encoded by WP_003810132.1 or WP_117836906.1.
- H2O + N-Ribosylnicotinamide -> H+ + Nicotinamide + beta-D-Ribofuranose in the cytosol. N-ribosylnicotinamide ribohydrolase (EC 3.2.2.1), encoded by WP_003810132.1 or WP_117836906.1.